One subsystem of AGORA2 Staphylococcus aureus M0584, a genome-scale metabolic model of Staphylococcus aureus M0584, version 2.01: 9 reactions and 14 genes.

- 2 Acetyl-CoA <=> Acetoacetyl-CoA + Coenzyme A in the cytosol. Acetyl Coenzyme A C-Acetyltransferase (EC 2.3.1.9), encoded by (UIM_RS05000 or UIM_RS06630 or UIM_RS05600) or (UIM_RS05600 or UIM_RS06630). Rhea 21039; KEGG R00238; MetaNetX MNXR95194.
- chorismate + L-glutamine => anthranilate + L-glutamate + proton + Pyruvate in the cytosol. anthranilate synthase (EC 4.1.3.27), encoded by 1158537.3.1264_1.peg or 1158537.3.1265_2.peg. MetaNetX MNXR32743.
- anthranilate + 5-Phospho-alpha-D-ribose 1-diphosphate => Diphosphate + N-(5-Phospho-D-ribosyl)anthranilate in the cytosol. anthranilate phosphoribosyltransferase (EC 2.4.2.18), encoded by 1158537.3.1266_5.peg. MetaNetX MNXR68365.
- N-(5-Phospho-D-ribosyl)anthranilate <=> 1-(2-Carboxyphenylamino)-1-deoxy-D-ribulose 5-phosphate in the cytosol. phosphoribosylanthranilate isomerase (EC 5.3.1.24), encoded by 1158537.3.1268_6.peg. MetaNetX MNXR4422.
- 1-(2-Carboxyphenylamino)-1-deoxy-D-ribulose 5-phosphate + proton => C-(3-Indolyl)-glycerol 3-phosphate + Carbon dioxide + Water in the cytosol. indole-3-glycerol-phosphate synthase (EC 4.1.1.48), encoded by 1158537.3.1267_9.peg. MetaNetX MNXR3091.
- C-(3-Indolyl)-glycerol 3-phosphate + L-serine => Glyceraldehyde 3-phosphate + Water + L-tryptophan in the cytosol. tryptophan synthase (indoleglycerol phosphate) (EC 4.2.1.20), encoded by 1158537.3.1269_11.peg or 1158537.3.1270_10.peg. MetaNetX MNXR7565.
- C-(3-Indolyl)-glycerol 3-phosphate <=> Glyceraldehyde 3-phosphate + Indole in the cytosol. (1S,2R)-1-C-(indol-3-yl)glycerol 3-phosphate (EC 4.2.1.20), encoded by UIM_RS10455 and UIM_RS10450. MetaNetX MNXR9546.
- Indole + L-serine => Water + L-tryptophan in the cytosol. tryptophan synthase (indole) (EC 4.2.1.122, 4.2.1.20), encoded by UIM_RS10455 and UIM_RS10450.
- chorismate + Ammonium => anthranilate + Water + proton + Pyruvate in the cytosol. anthranilate synthase 2 (EC 4.1.3.27), encoded by UIM_RS10425 and UIM_RS10430. MetaNetX MNXR81688.

Subsystem: Tryptophan metabolism